Tyrosine metabolism in Streptococcus oralis SK1074
Subsystem of AGORA2 Streptococcus oralis SK1074, a genome-scale metabolic model of Streptococcus oralis SK1074, version 2.01. It holds 6 reactions and 12 genes.

1. 3, 4-Dihydroxyphenylethyleneglycol:NAD+ Oxidoreductase, EC 1.1.1.1
   3,4-Dihydroxymandelaldehyde + H+ + NADH ⇌ 3,4-Dihydroxyphenylethyleneglycol + NAD+  (cytosol)
   Genes: HMPREF1047_RS03895 or HMPREF1047_RS10440
   Rhea 31150; KEGG R04880; MetaNetX MNXR94833

2. prephenate dehydrogenase, EC 1.3.1.12
   NAD+ + Prephenate → 3-(4-hydroxyphenyl)pyruvate + CO2 + NADH  (cytosol)
   Genes: 1095738.3.1136_15.peg
   MetaNetX MNXR4402

3. 4-Hydroxyphenylpyruvate:oxygen oxidoreductase (decarboxylating)
   2 3-(4-hydroxyphenyl)pyruvate + O2 → 2 4-hydroxyphenylacetate + 2 CO2  (cytosol)
   Genes: HMPREF1047_RS05520 or WP_000191816.1

4. Tyrosine Transaminase, EC 2.6.1.1, 2.6.1.5, 2.6.1.57, 2.6.1.9
   2-Oxoglutarate + L-tyrosine ⇌ 3-(4-hydroxyphenyl)pyruvate + L-glutamate  (cytosol)
   Genes: 1095738.3.1596_18.peg or 1095738.3.162_21.peg
   KEGG R00734; MetaNetX MNXR105000

5. PrephenateNADP+ oxidoreductase(decarboxylating), EC 1.3.1.13
   NADP+ + Prephenate → 3-(4-hydroxyphenyl)pyruvate + CO2 + NADPH  (cytosol)
   Genes: HMPREF1047_RS07945 or WP_001140468.1
   MetaNetX MNXR4403

6. ATP:[protein]-L-tyrosine O-phosphotransferase (receptor-type)
   ATP + H+ + Protein tyrosine ⇌ Protein Tyrosine Phosphate + ADP  (cytosol)
   Genes: WP_025171865.1 or HMPREF1047_RS05055 or WP_000345271.1